Pathway: Carbon metabolism - Enterobacter chengduensis
KEGG pathway echg01200
Organism: Enterobacter chengduensis (Prokaryotes > Bacteria > Enterobacteria > Enterobacter)
Derived from the reference map by orthology, which does not show that the pathway is active here.
Class: Pathway map

## Pentose phosphate pathway (Pentose phosphate cycle) (module M00004, complete in this genome)
Step 1: beta-D-Glucose 6-phosphate => D-Glucono-1,5-lactone 6-phosphate. beta-D-Glucose 6-phosphate + NADP+ <=> D-Glucono-1,5-lactone 6-phosphate + NADPH + H+ (R02736, EC 1.1.1.363, 1.1.1.49). Catalysed by glucose-6-phosphate 1-dehydrogenase: zwf (FY206_14675). Alternatively: beta-D-Glucose 6-phosphate + NAD+ <=> D-Glucono-1,5-lactone 6-phosphate + NADH + H+ (R10907, EC 1.1.1.363). Catalysed by glucose-6-phosphate 1-dehydrogenase: zwf.
Step 2: D-Glucono-1,5-lactone 6-phosphate => 6-Phospho-D-gluconate. D-Glucono-1,5-lactone 6-phosphate + H2O <=> 6-Phospho-D-gluconate (R02035, EC 3.1.1.31). Catalysed by 6-phosphogluconolactonase: FY206_02980, FY206_07865.
Step 3: 6-Phospho-D-gluconate => D-Ribulose 5-phosphate. 6-Phospho-D-gluconate + NADP+ <=> D-Ribulose 5-phosphate + CO2 + NADPH + H+ (R01528, EC 1.1.1.44). Catalysed by 6-phosphogluconate dehydrogenase: gndA (FY206_16140). Alternatively: 6-Phospho-D-gluconate + NAD+ <=> D-Ribulose 5-phosphate + CO2 + NADH + H+ (R10221, EC 1.1.1.343). Catalysed by 6-phosphogluconate dehydrogenase: gndA.
Step 4: D-Ribulose 5-phosphate <=> D-Xylulose 5-phosphate (R01529, EC 5.1.3.1). Catalysed by ribulose-phosphate 3-epimerase: FY206_22715.
Step 5: From the product of step 3: D-Ribulose 5-phosphate <=> D-Ribose 5-phosphate. D-Ribose 5-phosphate <=> D-Ribulose 5-phosphate (R01056, EC 5.3.1.6). Catalysed by ribose 5-phosphate isomerase A: rpiA (FY206_20365).
Step 6: D-Ribose 5-phosphate + D-Xylulose 5-phosphate <=> Sedoheptulose 7-phosphate + D-Glyceraldehyde 3-phosphate. Sedoheptulose 7-phosphate + D-Glyceraldehyde 3-phosphate <=> D-Ribose 5-phosphate + D-Xylulose 5-phosphate (R01641, EC 2.2.1.1). Catalysed by transketolase: FY206_17210, FY206_17215, tkt (FY206_17905), tkt (FY206_20405).
Step 7: Sedoheptulose 7-phosphate + D-Glyceraldehyde 3-phosphate <=> D-Erythrose 4-phosphate + D-Fructose 6-phosphate (R08575, EC 2.2.1.2). Catalysed by transaldolase: tal (FY206_03965), tal (FY206_17900).
Step 8: D-Erythrose 4-phosphate + D-Xylulose 5-phosphate <=> D-Fructose 6-phosphate + D-Glyceraldehyde 3-phosphate. D-Fructose 6-phosphate + D-Glyceraldehyde 3-phosphate <=> D-Erythrose 4-phosphate + D-Xylulose 5-phosphate (R01067, EC 2.2.1.1). Catalysed by transketolase: FY206_17210, FY206_17215, tkt.
Step 9: D-Fructose 6-phosphate <=> alpha-D-Glucose 6-phosphate. alpha-D-Glucose 6-phosphate <=> D-Fructose 6-phosphate (R13199, EC 5.3.1.9). Catalysed by glucose-6-phosphate isomerase: FY206_01325; glucose-6-phosphate isomerase, archaeal: FY206_18845.
Step 10: alpha-D-Glucose 6-phosphate <=> beta-D-Glucose 6-phosphate (R02739, EC 5.3.1.9). Catalysed by glucose-6-phosphate isomerase: FY206_01325; glucose-6-phosphate isomerase, archaeal: FY206_18845.

## Glycolysis (Embden-Meyerhof pathway), glucose => pyruvate (module M00001, complete in this genome)
Step 1: alpha-D-Glucose => alpha-D-Glucose 6-phosphate. ATP + alpha-D-Glucose <=> ADP + alpha-D-Glucose 6-phosphate (R01786, EC 2.7.1.2). Catalysed by glucokinase: FY206_17660.
Step 2: alpha-D-Glucose 6-phosphate <=> D-Fructose 6-phosphate. Reaction R13199 (FY206_01325, FY206_18845), as in step 9 of module M00004.
Step 3: D-Fructose 6-phosphate => D-Fructose 1,6-bisphosphate. ATP + D-Fructose 6-phosphate <=> ADP + D-Fructose 1,6-bisphosphate (R00756, EC 2.7.1.11). Catalysed by 6-phosphofructokinase 1: pfkA (FY206_24055); 6-phosphofructokinase 2: pfkB (FY206_10530).
Step 4: D-Fructose 1,6-bisphosphate <=> Glycerone phosphate + D-Glyceraldehyde 3-phosphate (R01068, EC 4.1.2.13). Catalysed by fructose-bisphosphate aldolase, class II: FY206_01750, fbaA (FY206_20390); fructose-bisphosphate aldolase, class I: fbaB (FY206_16405).
Step 5: Glycerone phosphate <=> D-Glyceraldehyde 3-phosphate. D-Glyceraldehyde 3-phosphate <=> Glycerone phosphate (R01015, EC 5.3.1.1). Catalysed by triosephosphate isomerase (TIM): tpiA (FY206_24035).
Step 6: D-Glyceraldehyde 3-phosphate <=> 3-Phospho-D-glyceroyl phosphate. D-Glyceraldehyde 3-phosphate + Orthophosphate + NAD+ <=> 3-Phospho-D-glyceroyl phosphate + NADH + H+ (R01061, EC 1.2.1.12). Catalysed by glyceraldehyde 3-phosphate dehydrogenase (phosphorylating): gapA (FY206_10305), gap (FY206_11980), gap (FY206_14385).
Step 7: 3-Phospho-D-glyceroyl phosphate <=> 3-Phospho-D-glycerate. ATP + 3-Phospho-D-glycerate <=> ADP + 3-Phospho-D-glyceroyl phosphate (R01512, EC 2.7.2.3). Catalysed by phosphoglycerate kinase: FY206_20395.
Step 8: 3-Phospho-D-glycerate <=> 2-Phospho-D-glycerate. 2-Phospho-D-glycerate <=> 3-Phospho-D-glycerate (R01518, EC 5.4.2.11, 5.4.2.12). Catalysed by 2,3-bisphosphoglycerate-dependent phosphoglycerate mutase: gpmA (FY206_07805); 2,3-bisphosphoglycerate-independent phosphoglycerate mutase: gpmM (FY206_00705); 2,3-bisphosphoglycerate-dependent phosphoglycerate mutase: gpmB (FY206_03885).
Step 9: 2-Phospho-D-glycerate <=> Phosphoenolpyruvate. 2-Phospho-D-glycerate <=> Phosphoenolpyruvate + H2O (R00658, EC 4.2.1.11). Catalysed by enolase 1/2/3: FY206_02170, FY206_19610.
Step 10: Phosphoenolpyruvate => Pyruvate. ATP + Pyruvate <=> ADP + Phosphoenolpyruvate (R00200, EC 2.7.1.40). Catalysed by pyruvate kinase: pykF (FY206_10815), pyk (FY206_14685).

## Citrate cycle (TCA cycle, Krebs cycle) (module M00009, complete in this genome)
Step 1: Acetyl-CoA + Oxaloacetate <=> Citrate. Citrate + CoA <=> Acetyl-CoA + H2O + Oxaloacetate (R00351, EC 2.3.3.1). Catalysed by citrate synthase: FY206_07655.
Step 2: Citrate => Isocitrate. Citrate <=> cis-Aconitate + H2O (R01325, EC 4.2.1.3). Catalysed by aconitate hydratase 2 / 2-methylisocitrate dehydratase: acnB (FY206_04450); aconitate hydratase A / 2-methylisocitrate dehydratase: acnA (FY206_13645). Then: Isocitrate <=> cis-Aconitate + H2O (R01900, EC 4.2.1.3). Catalysed by aconitate hydratase 2 / 2-methylisocitrate dehydratase: acnB; aconitate hydratase A / 2-methylisocitrate dehydratase: acnA. Alternatively: Citrate <=> Isocitrate (R01324, EC 4.2.1.3). Catalysed by aconitate hydratase 2 / 2-methylisocitrate dehydratase: acnB; aconitate hydratase A / 2-methylisocitrate dehydratase: acnA.
Step 3: Isocitrate => 2-Oxoglutarate. Isocitrate + NADP+ <=> Oxalosuccinate + NADPH + H+ (R01899, EC 1.1.1.42). Catalysed by isocitrate dehydrogenase: FY206_10195. Then: Oxalosuccinate <=> 2-Oxoglutarate + CO2 (R00268, EC 1.1.1.42). Catalysed by isocitrate dehydrogenase: FY206_10195. Alternatively: Isocitrate + NADP+ <=> 2-Oxoglutarate + CO2 + NADPH + H+ (R00267, EC 1.1.1.42). Catalysed by isocitrate dehydrogenase: FY206_10195.
Step 4: 2-Oxoglutarate + Enzyme N6-(lipoyl)lysine => [Dihydrolipoyllysine-residue succinyltransferase] S-succinyldihydrolipoyllysine. 2-Oxoglutarate + Thiamin diphosphate <=> 3-Carboxy-1-hydroxypropyl-ThPP + CO2 (R00621, EC 1.2.4.2). Catalysed by 2-oxoglutarate dehydrogenase E1 component: sucA (FY206_07680). Then: 3-Carboxy-1-hydroxypropyl-ThPP + Enzyme N6-(lipoyl)lysine <=> [Dihydrolipoyllysine-residue succinyltransferase] S-succinyldihydrolipoyllysine + Thiamin diphosphate (R03316, EC 1.2.4.2). Catalysed by 2-oxoglutarate dehydrogenase E1 component: sucA. Alternatively: 2-Oxoglutarate + Enzyme N6-(lipoyl)lysine <=> [Dihydrolipoyllysine-residue succinyltransferase] S-succinyldihydrolipoyllysine + CO2 (R01700, EC 1.2.4.2). Catalysed by 2-oxoglutarate dehydrogenase E1 component: sucA.
Step 5: [Dihydrolipoyllysine-residue succinyltransferase] S-succinyldihydrolipoyllysine => Succinyl-CoA + Enzyme N6-(dihydrolipoyl)lysine. Succinyl-CoA + Enzyme N6-(dihydrolipoyl)lysine <=> CoA + [Dihydrolipoyllysine-residue succinyltransferase] S-succinyldihydrolipoyllysine (R02570, EC 2.3.1.61). Catalysed by 2-oxoglutarate dehydrogenase E2 component (dihydrolipoamide succinyltransferase): odhB (FY206_07685).
Step 6: Enzyme N6-(dihydrolipoyl)lysine => Enzyme N6-(lipoyl)lysine. Enzyme N6-(dihydrolipoyl)lysine + NAD+ <=> Enzyme N6-(lipoyl)lysine + NADH + H+ (R07618, EC 1.8.1.4). Catalysed by dihydrolipoyl dehydrogenase: lpdA (FY206_04430).
Step 7: Succinyl-CoA <=> Succinate. ATP + Succinate + CoA <=> ADP + Orthophosphate + Succinyl-CoA (R00405, EC 6.2.1.5). Catalysed by succinyl-CoA synthetase alpha subunit: sucD (FY206_07695); succinyl-CoA synthetase beta subunit: sucC (FY206_07690).
Step 8: Succinate <=> Fumarate. Quinone + Succinate <=> Hydroquinone + Fumarate (R02164, EC 1.3.5.1). Catalysed by succinate dehydrogenase flavoprotein subunit: sdhA (FY206_07670); succinate dehydrogenase iron-sulfur subunit: FY206_07675; succinate dehydrogenase cytochrome b subunit: sdhC (FY206_07660); succinate dehydrogenase membrane anchor subunit: sdhD (FY206_07665); succinate dehydrogenase flavoprotein subunit: frdA (FY206_02520); succinate dehydrogenase iron-sulfur subunit: FY206_02515; succinate dehydrogenase subunit C: frdC (FY206_02510); succinate dehydrogenase subunit D: frdD (FY206_02505).
Step 9: Fumarate <=> (S)-Malate. (S)-Malate <=> Fumarate + H2O (R01082, EC 4.2.1.2). Catalysed by fumarate hydratase, class I: FY206_11215, FY206_15780; fumarate hydratase, class II: fumC (FY206_11220).
Step 10: (S)-Malate => Oxaloacetate. (S)-Malate + NAD+ <=> Oxaloacetate + NADH + H+ (R00342, EC 1.1.1.37). Catalysed by malate dehydrogenase: mdh (FY206_22045). Alternatively: (S)-Malate + Quinone <=> Oxaloacetate + Hydroquinone (R00361, EC 1.1.5.4). Catalysed by malate dehydrogenase (quinone): mqo (FY206_16925).

## Formaldehyde assimilation, ribulose monophosphate pathway (module M00345, complete in this genome)
Step 1: D-Ribulose 5-phosphate + Formaldehyde <=> D-arabino-Hex-3-ulose 6-phosphate (R05338, EC 4.1.2.43). Catalysed by 3-hexulose-6-phosphate synthase: hxlA (FY206_18835).
Step 2: D-arabino-Hex-3-ulose 6-phosphate <=> D-Fructose 6-phosphate (R05339, EC 5.3.1.27). Catalysed by 6-phospho-3-hexuloisomerase: hxlB (FY206_18840).
Step 3: D-Fructose 6-phosphate => D-Fructose 1,6-bisphosphate. Reaction R00756 (pfkA, pfkB), as in step 3 of module M00001.
Step 4: D-Fructose 1,6-bisphosphate <=> D-Glyceraldehyde 3-phosphate. Reaction R01068 (FY206_01750, fbaA, fbaB), as in step 4 of module M00001.

## Glyoxylate cycle (module M00012, complete in this genome)
Step 1: Acetyl-CoA + Oxaloacetate <=> Citrate. Reaction R00351 (FY206_07655), as in step 1 of module M00009.
Step 2: Citrate => cis-Aconitate. Reaction R01325 (acnB, acnA), as in step 2 of module M00009.
Step 3: cis-Aconitate => Isocitrate. Reaction R01900 (acnB, acnA), as in step 2 of module M00009.
Step 4: Isocitrate => Glyoxylate. Isocitrate <=> Succinate + Glyoxylate (R00479, EC 4.1.3.1). Catalysed by isocitrate/methylisocitrate lyase: aceA (FY206_01270).
Step 5: Acetyl-CoA + Glyoxylate <=> (S)-Malate. (S)-Malate + CoA <=> Acetyl-CoA + H2O + Glyoxylate (R00472, EC 2.3.3.9). Catalysed by malate synthase: aceB (FY206_01265).
Step 6: (S)-Malate <=> Oxaloacetate. Reaction R00342 (mdh), as in step 10 of module M00009.

## Entner-Doudoroff pathway, glucose-6P => glyceraldehyde-3P + pyruvate (module M00008, complete in this genome)
Step 1: beta-D-Glucose 6-phosphate => D-Glucono-1,5-lactone 6-phosphate. Reaction R02736 (zwf), as in step 1 of module M00004.
Step 2: D-Glucono-1,5-lactone 6-phosphate => 6-Phospho-D-gluconate. Reaction R02035 (FY206_02980, FY206_07865), as in step 2 of module M00004.
Step 3: 6-Phospho-D-gluconate => 2-Dehydro-3-deoxy-6-phospho-D-gluconate. 6-Phospho-D-gluconate <=> 2-Dehydro-3-deoxy-6-phospho-D-gluconate + H2O (R02036, EC 4.2.1.12). Catalysed by phosphogluconate dehydratase: edd (FY206_14670).
Step 4: 2-Dehydro-3-deoxy-6-phospho-D-gluconate <=> D-Glyceraldehyde 3-phosphate + Pyruvate (R05605, EC 4.1.2.14). Catalysed by 2-dehydro-3-deoxyphosphogluconate aldolase / (4S)-4-hydroxy-2-oxoglutarate aldolase: FY206_14665.

## Glycine cleavage system (module M00621, complete in this genome)
Step 1: Glycine + Lipoylprotein <=> [Protein]-S8-aminomethyldihydrolipoyllysine + CO2 (R03425, EC 1.4.4.2). Catalysed by glycine cleavage system P protein (glycine dehydrogenase): gcvP (FY206_20305).
Step 2: [Protein]-S8-aminomethyldihydrolipoyllysine + Tetrahydrofolate <=> Dihydrolipoylprotein + 5,10-Methylenetetrahydrofolate + Ammonia (R04125, EC 2.1.2.10). Catalysed by glycine cleavage system T protein (aminomethyltransferase): gcvT (FY206_20315).
Step 3: Dihydrolipoylprotein => Lipoylprotein. Dihydrolipoylprotein + NAD+ <=> Lipoylprotein + NADH + H+ (R03815, EC 1.8.1.4). Catalysed by dihydrolipoyl dehydrogenase: lpdA.
Step 4: From the substrate of step 2: Glycine + Tetrahydrofolate => Ammonia + 5,10-Methylenetetrahydrofolate. Glycine + Tetrahydrofolate + NAD+ <=> 5,10-Methylenetetrahydrofolate + Ammonia + CO2 + NADH + H+ (R01221, EC 1.4.1.27). Catalysed by glycine cleavage system P protein (glycine dehydrogenase): gcvP; dihydrolipoyl dehydrogenase: lpdA; glycine cleavage system T protein (aminomethyltransferase): gcvT; glycine cleavage system H protein: gcvH (FY206_20310).

## Serine biosynthesis, glycerate-3P => serine (module M00020, complete in this genome)
Step 1: 3-Phospho-D-glycerate => 3-Phosphonooxypyruvate. 3-Phospho-D-glycerate + NAD+ <=> 3-Phosphonooxypyruvate + NADH + H+ (R01513, EC 1.1.1.95). Catalysed by D-3-phosphoglycerate dehydrogenase / 2-oxoglutarate reductase: serA (FY206_20360).
Step 2: 3-Phosphonooxypyruvate => O-Phospho-L-serine. O-Phospho-L-serine + 2-Oxoglutarate <=> 3-Phosphonooxypyruvate + L-Glutamate (R04173, EC 2.6.1.52). Catalysed by phosphoserine aminotransferase: serC (FY206_08795).
Step 3: O-Phospho-L-serine => L-Serine. O-Phospho-L-serine + H2O <=> L-Serine + Orthophosphate (R00582, EC 3.1.3.3). Catalysed by phosphoserine phosphatase: FY206_03840.

## Pyruvate oxidation, pyruvate => acetyl-CoA (module M00307, complete in this genome)
Step 1: Pyruvate + Thiamin diphosphate => 2-(alpha-Hydroxyethyl)thiamine diphosphate. Pyruvate + Thiamin diphosphate <=> 2-(alpha-Hydroxyethyl)thiamine diphosphate + CO2 (R00014, EC 1.2.4.1). Catalysed by pyruvate dehydrogenase E1 component: aceE (FY206_04420).
Step 2: 2-(alpha-Hydroxyethyl)thiamine diphosphate + Enzyme N6-(lipoyl)lysine <=> [Dihydrolipoyllysine-residue acetyltransferase] S-acetyldihydrolipoyllysine + Thiamin diphosphate (R03270, EC 1.2.4.1). Catalysed by pyruvate dehydrogenase E1 component: aceE.
Step 3: [Dihydrolipoyllysine-residue acetyltransferase] S-acetyldihydrolipoyllysine => Acetyl-CoA + Enzyme N6-(dihydrolipoyl)lysine. Acetyl-CoA + Enzyme N6-(dihydrolipoyl)lysine <=> CoA + [Dihydrolipoyllysine-residue acetyltransferase] S-acetyldihydrolipoyllysine (R02569, EC 2.3.1.12). Catalysed by pyruvate dehydrogenase E2 component (dihydrolipoyllysine-residue acetyltransferase): aceF (FY206_04425).
  Alternative to steps 1-3: Pyruvate => Acetyl-CoA. Pyruvate + CoA + NAD+ <=> Acetyl-CoA + CO2 + NADH + H+ (R00209, EC 1.2.1.104). Catalysed by pyruvate dehydrogenase E1 component: aceE; dihydrolipoyl dehydrogenase: lpdA; pyruvate dehydrogenase E2 component (dihydrolipoyllysine-residue acetyltransferase): aceF. Alternatively: 2 Reduced ferredoxin + Acetyl-CoA + CO2 + 2 H+ <=> 2 Oxidized ferredoxin + Pyruvate + CoA (R01196, EC 1.2.7.1). Catalysed by pyruvate-ferredoxin/flavodoxin oxidoreductase: nifJ (FY206_13295). Alternatively: Pyruvate + CoA + Oxidized flavodoxin <=> Acetyl-CoA + CO2 + Reduced flavodoxin (R10866, EC 1.2.8.1). Catalysed by pyruvate-ferredoxin/flavodoxin oxidoreductase: nifJ.
Step 4: Enzyme N6-(dihydrolipoyl)lysine => Enzyme N6-(lipoyl)lysine. Reaction R07618 (lpdA), as in step 6 of module M00009.

## Cysteine biosynthesis, serine => cysteine (module M00021, complete in this genome)
Step 1: L-Serine => O-Acetyl-L-serine. L-Serine + Acetyl-CoA <=> O-Acetyl-L-serine + CoA (R00586, EC 2.3.1.30). Catalysed by serine O-acetyltransferase: cysE (FY206_00730).
Step 2: O-Acetyl-L-serine + Hydrogen sulfide => L-Cysteine. O-Acetyl-L-serine + Hydrogen sulfide <=> L-Cysteine + Acetate (R00897, EC 2.5.1.47). Catalysed by cysteine synthase: cysK (FY206_17800).

## Phosphate acetyltransferase-acetate kinase pathway, acetyl-CoA => acetate (module M00579, complete in this genome)
Step 1: Acetyl-CoA <=> Acetyl phosphate. Acetyl-CoA + Orthophosphate <=> CoA + Acetyl phosphate (R00230, EC 2.3.1.8). Catalysed by phosphate acetyltransferase: FY206_17205.
Step 2: Acetyl phosphate <=> Acetate. ATP + Acetate <=> ADP + Acetyl phosphate (R00315, EC 2.7.2.1). Catalysed by acetate kinase: FY206_17200.

## Reductive pentose phosphate cycle (Calvin cycle) (module M00165, partly present)
Step 1: CO2 + D-Ribulose 1,5-bisphosphate => 3-Phospho-D-glycerate. Reaction R00024. No gene is listed for this step.
Step 2: 3-Phospho-D-glycerate <=> 3-Phospho-D-glyceroyl phosphate. Reaction R01512 (FY206_20395), as in step 7 of module M00001.
Step 3: 3-Phospho-D-glyceroyl phosphate <=> D-Glyceraldehyde 3-phosphate. Reaction R01061 (gapA, gap), as in step 6 of module M00001.
Step 4: D-Glyceraldehyde 3-phosphate <=> Glycerone phosphate. Reaction R01015 (tpiA), as in step 5 of module M00001.
Step 5: D-Glyceraldehyde 3-phosphate + Glycerone phosphate <=> D-Fructose 1,6-bisphosphate. Reaction R01068 (FY206_01750, fbaA, fbaB), as in step 4 of module M00001.
Step 6: D-Fructose 1,6-bisphosphate => D-Fructose 6-phosphate. D-Fructose 1,6-bisphosphate + H2O <=> D-Fructose 6-phosphate + Orthophosphate (R00762, EC 3.1.3.11). Catalysed by fructose-1,6-bisphosphatase II: glpX (FY206_24010); fructose-1,6-bisphosphatase I: FY206_02915.
Step 7: D-Fructose 6-phosphate + D-Glyceraldehyde 3-phosphate <=> D-Erythrose 4-phosphate + D-Xylulose 5-phosphate. Reaction R01067 (FY206_17210, FY206_17215, tkt), as in step 8 of module M00004.
Step 8: D-Erythrose 4-phosphate + Glycerone phosphate => Sedoheptulose 1,7-bisphosphate. Sedoheptulose 1,7-bisphosphate <=> Glycerone phosphate + D-Erythrose 4-phosphate (R01829, EC 4.1.2.13). Catalysed by fructose-bisphosphate aldolase, class II: FY206_01750, fbaA; fructose-bisphosphate aldolase, class I: fbaB.
Step 9: From the product of step 7: D-Erythrose 4-phosphate + D-Fructose 6-phosphate <=> Sedoheptulose 7-phosphate + D-Glyceraldehyde 3-phosphate. Reaction R08575 (tal), as in step 7 of module M00004.
Step 10: From the product of step 8: Sedoheptulose 1,7-bisphosphate => Sedoheptulose 7-phosphate. Reaction R01845. No gene is listed for this step.
Step 11: Sedoheptulose 7-phosphate + D-Glyceraldehyde 3-phosphate <=> D-Ribose 5-phosphate + D-Xylulose 5-phosphate. Reaction R01641 (FY206_17210, FY206_17215, tkt), as in step 6 of module M00004.
Step 12: D-Ribose 5-phosphate <=> D-Ribulose 5-phosphate. Reaction R01056 (rpiA), as in step 5 of module M00004.
Step 13: From the product of step 11: D-Xylulose 5-phosphate <=> D-Ribulose 5-phosphate. Reaction R01529 (FY206_22715), as in step 4 of module M00004.
Step 14: D-Ribulose 5-phosphate => D-Ribulose 1,5-bisphosphate. ATP + D-Ribulose 5-phosphate <=> ADP + D-Ribulose 1,5-bisphosphate (R01523, EC 2.7.1.19). Catalysed by phosphoribulokinase: FY206_22640.

## Reductive citrate cycle (Arnon-Buchanan cycle) (module M00173, partly present)
Step 1: Acetyl-CoA <=> Pyruvate. Reaction R01196 (nifJ), as in the alternative to steps 1-3 of module M00307. Alternatively: Reaction R10866 (nifJ), as in the alternative to steps 1-3 of module M00307.
Step 2: Pyruvate => Phosphoenolpyruvate. ATP + Pyruvate + H2O <=> AMP + Phosphoenolpyruvate + Orthophosphate (R00199, EC 2.7.9.2). Catalysed by pyruvate, water dikinase: ppsA (FY206_10660).
Step 3: Phosphoenolpyruvate => Oxaloacetate. Orthophosphate + Oxaloacetate <=> H2O + Phosphoenolpyruvate + CO2 (R00345, EC 4.1.1.31). Catalysed by phosphoenolpyruvate carboxylase: FY206_23865.
Step 4: Oxaloacetate <=> (S)-Malate. Reaction R00342 (mdh), as in step 10 of module M00009.
Step 5: (S)-Malate <=> Fumarate. Reaction R01082 (FY206_11215, FY206_15780, fumC), as in step 9 of module M00009.
Step 6: Fumarate <=> Succinate. Reaction R02164 (sdhA, FY206_07675, sdhC, sdhD, frdA, FY206_02515, frdC, frdD), as in step 8 of module M00009.
Step 7: Succinate <=> Succinyl-CoA. Reaction R00405 (sucD, sucC), as in step 7 of module M00009.
Step 8: Succinyl-CoA <=> 2-Oxoglutarate. Reaction R01197. No gene is listed for this step.
Step 9: 2-Oxoglutarate <=> Isocitrate. Reaction R00267 (FY206_10195), as in step 3 of module M00009.
Step 10: Isocitrate => cis-Aconitate. Reaction R01900 (acnB, acnA), as in step 2 of module M00009.
Step 11: cis-Aconitate => Citrate. Reaction R01325 (acnB, acnA), as in step 2 of module M00009.
Step 12: Citrate => (3S)-Citryl-CoA. Reaction R01322. No gene is listed for this step.
Step 13: (3S)-Citryl-CoA => Oxaloacetate + Acetyl-CoA. Reaction R00354. No gene is listed for this step.

## Further reactions
  Acetyl-CoA => Malonyl-CoA. ATP + Acetyl-CoA + HCO3- <=> ADP + Orthophosphate + Malonyl-CoA (R00742, EC 6.4.1.2). Catalysed by acetyl-CoA carboxylase, biotin carboxylase subunit: accC (FY206_22165); acetyl-CoA carboxylase carboxyl transferase subunit alpha: accA (FY206_04820); acetyl-CoA carboxylase carboxyl transferase subunit beta: accD (FY206_17325); acetyl-CoA carboxylase biotin carboxyl carrier protein: accB (FY206_22160).
  3-Hydroxypropionyl-CoA => Propenoyl-CoA. 3-Hydroxypropionyl-CoA <=> Propenoyl-CoA + H2O (R03045, EC 4.2.1.17). Catalysed by 3-hydroxyacyl-CoA dehydrogenase / enoyl-CoA hydratase / 3-hydroxybutyryl-CoA epimerase: fadJ (FY206_17410); 3-hydroxyacyl-CoA dehydrogenase / enoyl-CoA hydratase / 3-hydroxybutyryl-CoA epimerase / enoyl-CoA isomerase: fadB (FY206_23405).
  Crotonoyl-CoA <=> (S)-3-Hydroxybutanoyl-CoA. (S)-3-Hydroxybutanoyl-CoA <=> Crotonoyl-CoA + H2O (R03026, EC 4.2.1.17). Catalysed by 3-hydroxyacyl-CoA dehydrogenase / enoyl-CoA hydratase / 3-hydroxybutyryl-CoA epimerase: fadJ; 3-hydroxyacyl-CoA dehydrogenase / enoyl-CoA hydratase / 3-hydroxybutyryl-CoA epimerase / enoyl-CoA isomerase: fadB.
  (S)-3-Hydroxybutanoyl-CoA <=> Acetoacetyl-CoA. (S)-3-Hydroxybutanoyl-CoA + NAD+ <=> Acetoacetyl-CoA + NADH + H+ (R01975, EC 1.1.1.35). Catalysed by 3-hydroxyacyl-CoA dehydrogenase / enoyl-CoA hydratase / 3-hydroxybutyryl-CoA epimerase: fadJ; 3-hydroxyacyl-CoA dehydrogenase / enoyl-CoA hydratase / 3-hydroxybutyryl-CoA epimerase / enoyl-CoA isomerase: fadB.
  Acetoacetyl-CoA <=> Acetyl-CoA. 2 Acetyl-CoA <=> CoA + Acetoacetyl-CoA (R00238, EC 2.3.1.9). Catalysed by acetyl-CoA C-acetyltransferase: FY206_19910.
  Hydrogen peroxide => Oxygen. 2 Hydrogen peroxide <=> Oxygen + 2 H2O (R00009, EC 1.11.1.6). Catalysed by catalase: katE (FY206_10490).
  Glycine => L-Serine. 5,10-Methylenetetrahydrofolate + Glycine + H2O <=> Tetrahydrofolate + L-Serine (R00945, EC 2.1.2.1). Catalysed by glycine hydroxymethyltransferase: FY206_18350.
  (S)-Malate <=> Pyruvate. (S)-Malate + NAD+ <=> Pyruvate + CO2 + NADH + H+ (R00214, EC 1.1.1.38). Catalysed by malate dehydrogenase (oxaloacetate-decarboxylating): FY206_12875.
  Acetate => Acetyl-CoA. ATP + Acetate + CoA <=> AMP + Diphosphate + Acetyl-CoA (R00235, EC 6.2.1.1). Catalysed by acetyl-CoA synthetase: acs (FY206_01705).
  CO2 => Formate. CO2 + Hydrogen <=> Formate (R12754, EC 1.17.98.5). Catalysed by formate dehydrogenase (hydrogenase) / hydrogen-dependent carbon dioxide reductase: FY206_01730, FY206_10745.
  10-Formyltetrahydrofolate => 5,10-Methenyltetrahydrofolate. 5,10-Methenyltetrahydrofolate + H2O <=> 10-Formyltetrahydrofolate + H+ (R01655, EC 3.5.4.9). Catalysed by methylenetetrahydrofolate dehydrogenase (NADP+) / methenyltetrahydrofolate cyclohydrolase: folD (FY206_06685).
  5,10-Methenyltetrahydrofolate => 5,10-Methylenetetrahydrofolate. 5,10-Methylenetetrahydrofolate + NADP+ <=> 5,10-Methenyltetrahydrofolate + NADPH (R01220, EC 1.5.1.5). Catalysed by methylenetetrahydrofolate dehydrogenase (NADP+) / methenyltetrahydrofolate cyclohydrolase: folD.
  5,10-Methylenetetrahydrofolate => 5-Methyltetrahydrofolate. 5-Methyltetrahydrofolate + NAD+ <=> 5,10-Methylenetetrahydrofolate + NADH + H+ (R07168, EC 1.5.1.54). Catalysed by methylenetetrahydrofolate reductase (NADH): metF (FY206_23920).
  3-Oxopropanoate => Acetyl-CoA. 3-Oxopropanoate + CoA + NAD+ <=> Acetyl-CoA + CO2 + NADH + H+ (R00705, EC 1.2.1.18, 1.2.1.27). Catalysed by malonate-semialdehyde dehydrogenase (acetylating) / methylmalonate-semialdehyde dehydrogenase: FY206_18145.
  3-Oxopropanoate => Acetyl-CoA. 3-Oxopropanoate + CoA + NADP+ <=> Acetyl-CoA + CO2 + NADPH + H+ (R00706, EC 1.2.1.18). Catalysed by malonate-semialdehyde dehydrogenase (acetylating) / methylmalonate-semialdehyde dehydrogenase: FY206_18145.
  2-Dehydro-3-deoxy-D-gluconate => 2-Dehydro-3-deoxy-6-phospho-D-gluconate. ATP + 2-Dehydro-3-deoxy-D-gluconate <=> ADP + 2-Dehydro-3-deoxy-6-phospho-D-gluconate (R01541, EC 2.7.1.45). Catalysed by 2-dehydro-3-deoxygluconokinase: FY206_01005, FY206_23275.
  Oxaloacetate => Phosphoenolpyruvate. ATP + Oxaloacetate <=> ADP + Phosphoenolpyruvate + CO2 (R00341, EC 4.1.1.49). Catalysed by phosphoenolpyruvate carboxykinase (ATP): pckA (FY206_22795).
  (S)-Malate <=> Pyruvate + CO2. (S)-Malate + NADP+ <=> Pyruvate + CO2 + NADPH + H+ (R00216, EC 1.1.1.40). Catalysed by malate dehydrogenase (oxaloacetate-decarboxylating)(NADP+): FY206_17895.
  D-Ribose 5-phosphate <=> 5-Phospho-alpha-D-ribose 1-diphosphate. ATP + D-Ribose 5-phosphate <=> AMP + 5-Phospho-alpha-D-ribose 1-diphosphate (R01049, EC 2.7.6.1). Catalysed by ribose-phosphate pyrophosphokinase: FY206_14110.
  (Z)-But-2-ene-1,2,3-tricarboxylate <=> (2S,3R)-3-Hydroxybutane-1,2,3-tricarboxylate. (2S,3R)-3-Hydroxybutane-1,2,3-tricarboxylate <=> (Z)-But-2-ene-1,2,3-tricarboxylate + H2O (R04425, EC 4.2.1.99). Catalysed by aconitate hydratase 2 / 2-methylisocitrate dehydratase: acnB; aconitate hydratase A / 2-methylisocitrate dehydratase: acnA.
  Succinate semialdehyde <=> 4-Hydroxybutanoic acid. 4-Hydroxybutanoic acid + NAD+ <=> Succinate semialdehyde + NADH + H+ (R01644, EC 1.1.1.61). Catalysed by 4-hydroxybutyrate dehydrogenase / sulfolactaldehyde 3-reductase: yihU (FY206_24275).
  Crotonoyl-CoA => Butanoyl-CoA. Butanoyl-CoA + NAD+ <=> Crotonoyl-CoA + NADH + H+ (R01171, EC 1.3.1.44). Catalysed by enoyl-[acyl-carrier protein] reductase / trans-2-enoyl-CoA reductase (NAD+): FY206_20085.
  (S)-3-Hydroxybutanoyl-CoA <=> Acetoacetyl-CoA. (S)-3-Hydroxybutanoyl-CoA + NADP+ <=> Acetoacetyl-CoA + NADPH + H+ (R01976, EC 1.1.1.157). Catalysed by 3-hydroxybutyryl-CoA dehydrogenase: paaC (FY206_11745).
  2-Oxoglutarate => Succinyl-CoA. 2-Oxoglutarate + CoA + NAD+ <=> Succinyl-CoA + CO2 + NADH + H+ (R08549, EC 1.2.1.105). Catalysed by 2-oxoglutarate dehydrogenase E1 component: sucA; dihydrolipoyl dehydrogenase: lpdA; 2-oxoglutarate dehydrogenase E2 component (dihydrolipoamide succinyltransferase): odhB.
  alpha-D-Glucose 6-phosphate <=> beta-D-Fructose 6-phosphate (R02740, EC 5.3.1.9). Catalysed by glucose-6-phosphate isomerase: FY206_01325; glucose-6-phosphate isomerase, archaeal: FY206_18845.
  L-Serine => Ammonia + Pyruvate. L-Serine <=> Pyruvate + Ammonia (R00220, EC 4.3.1.17, 4.3.1.19). Catalysed by L-serine dehydratase: FY206_19700; threonine dehydratase: tdcB (FY206_21560), ilvA (FY206_23725).
  Ammonia => Carbamoyl phosphate. ATP + Ammonia + HCO3- <=> ADP + Carbamoyl phosphate + H2O (R00150, EC 2.7.2.2). Catalysed by carbamate kinase: arcC (FY206_03070).
  Formate => CO2. Formate + NAD+ <=> H+ + CO2 + NADH (R00519, EC 1.17.1.9). Catalysed by formate dehydrogenase major subunit: fdnG (FY206_24190); formate dehydrogenase iron-sulfur subunit: fdxH (FY206_24195); formate dehydrogenase subunit gamma: fdoI (FY206_24200).
  D-Gluconic acid => 6-Phospho-D-gluconate. ATP + D-Gluconic acid <=> ADP + 6-Phospho-D-gluconate (R01737, EC 2.7.1.12). Catalysed by gluconokinase: gntK (FY206_01545).
  Formaldehyde => Formate. S-Formylglutathione + H2O <=> Formate + Glutathione (R00527, EC 3.1.2.12). Catalysed by S-formylglutathione hydrolase: fghA (FY206_16705), fghA (FY206_20805).
  Formaldehyde => Formate. S-(Hydroxymethyl)glutathione + NAD+ <=> S-Formylglutathione + NADH + H+ (R06983, EC 1.1.1.284). Catalysed by S-(hydroxymethyl)glutathione dehydrogenase / alcohol dehydrogenase: FY206_12090, FY206_20795.

## Modules complete in this genome
  Serine biosynthesis, glycerate-3P => serine (M00020)
  Cysteine biosynthesis, serine => cysteine (M00021)
  Formaldehyde assimilation, ribulose monophosphate pathway (M00345)
  Citrate cycle, first carbon oxidation, oxaloacetate => 2-oxoglutarate (M00010)
  Citrate cycle, second carbon oxidation, 2-oxoglutarate => oxaloacetate (M00011)
  Glyoxylate cycle (M00012)
  Glycolysis, core module involving three-carbon compounds (M00002)
  Pentose phosphate pathway (Pentose phosphate cycle) (M00004)
  PRPP biosynthesis, ribose-5P => PRPP (M00005)
  Pentose phosphate pathway, oxidative phase, glucose-6P => ribulose-5P (M00006)
  Glycolysis (Embden-Meyerhof pathway), glucose => pyruvate (M00001)
  Pentose phosphate pathway, non-oxidative phase, fructose-6P => ribose-5P (M00007)
  Entner-Doudoroff pathway, glucose-6P => glyceraldehyde-3P + pyruvate (M00008)
  Citrate cycle (TCA cycle, Krebs cycle) (M00009)
  Glycine cleavage system (M00621)
  Phosphate acetyltransferase-acetate kinase pathway, acetyl-CoA => acetate (M00579)
  Pentose phosphate pathway, archaea, fructose-6P => ribose-5P (M00580)
  CAM (Crassulacean acid metabolism), dark (M00168)
  Pyruvate oxidation, pyruvate => acetyl-CoA (M00307)
